2702.331 (emmamglass/bacterialvaginosis_interactions): Selenocompound metabolism
Organism: Gardnerella vaginalis
4 reactions and 11 genes.
The model file names no subsystems; reactions are grouped by the subsystem or pathway that their identifiers have in BiGG, VMH, KEGG or MetaCyc, so a group may be only a fragment of its pathway.
Gene identifiers with a prefix, such as cmr:Cycma_1744, appear to be sequence matches in KEGG and can belong to other species.

reaction | equation | compartment | EC | gene rule | PMID
Hydrogen selenide:NADP+ oxidoreductase | Selenite + 3 NADPH + 4 H+ <-> 3 H2O + 3 NADP + Selenide | cytosol | 1.8.1.-, 1.8.1.9 | cmr:Cycma_1744 or gvg:HMPREF0421_20118 or tsm:ASU32_13775 or tvo:TVG1183005 | -
methaneselenol:NADP+ oxidoreductase | Methylselenic acid + 2 NADPH + 3 H+ <-> Methaneselenol + 2 H2O + 2 NADP | cytosol | 1.8.1.9 | cmr:Cycma_1744 or gvg:HMPREF0421_20118 or tsm:ASU32_13775 or tvo:TVG1183005 | -
ATP:selenate adenylyltransferase | Selenate + ATP <-> PPi + Adenylylselenate | cytosol | 2.7.7.4 | pmob:HG718_01310 or azt:TSH58p_03810 or abq:ABAZ39_06030 or rpe:RPE_1761 or gak:X907_0578 | -
5-methyltetrahydropteroyltri-L-glutamate:L-selenohomocysteine Se-methyltransferase | Selenohomocysteine + 5-Methyltetrahydropteroyltri-L-glutamate <-> Tetrahydropteroyltri-L-glutamate + Selenomethionine | cytosol | 2.1.1.13, 2.1.1.14 | gvh:HMPREF9231_0819 or daa:AKL17_2636 | -

Genes: cmr:Cycma_1744, gvg:HMPREF0421_20118, tsm:ASU32_13775, tvo:TVG1183005, pmob:HG718_01310, azt:TSH58p_03810, abq:ABAZ39_06030, rpe:RPE_1761, gak:X907_0578, gvh:HMPREF9231_0819, daa:AKL17_2636